Pathway: Biosynthesis of secondary metabolites - Thiopseudomonas alkaliphila (part 2 of 2)
KEGG pathway pbb01110
Organism: Thiopseudomonas alkaliphila (Prokaryotes > Bacteria > other Gammaproteobacteria > Thiopseudomonas)
Genes are placed on KEGG's reference pathway by orthology. The organism may not use every step.

Further reactions:
* Indoleglycerol phosphate <=> Indole. Indoleglycerol phosphate <=> Indole + D-Glyceraldehyde 3-phosphate (R02340, EC 4.2.1.20). Catalysed by tryptophan synthase alpha chain: trpA; tryptophan synthase beta chain: AKN87_02665, AKN87_09090.
* L-Methionine <=> S-Adenosyl-L-methionine. Orthophosphate + Diphosphate + S-Adenosyl-L-methionine <=> ATP + L-Methionine + H2O (R00177, EC 2.5.1.6). Catalysed by S-adenosylmethionine synthetase: AKN87_08010.
* dTDP-4-dehydro-beta-L-rhamnose <=> dTDP-L-rhamnose. dTDP-L-rhamnose + NADP+ <=> dTDP-4-dehydro-beta-L-rhamnose + NADPH + H+ (R02777, EC 1.1.1.133). Catalysed by dTDP-4-dehydrorhamnose reductase: AKN87_09725.
* L-Arogenate <=> L-Phenylalanine. L-Arogenate <=> L-Phenylalanine + H2O + CO2 (R00691, EC 4.2.1.51). Catalysed by chorismate mutase / prephenate dehydratase: AKN87_03655.
* O-Acetyl-L-serine + Hydrogen sulfide <=> L-Cysteine. O-Acetyl-L-serine + Hydrogen sulfide <=> L-Cysteine + Acetate (R00897, EC 2.5.1.47). Catalysed by cysteine synthase: AKN87_04270.
* L-Glutamate + L-Cysteine => gamma-L-Glutamyl-L-cysteine. ATP + L-Glutamate + L-Cysteine <=> ADP + Orthophosphate + gamma-L-Glutamyl-L-cysteine (R00894, EC 6.3.2.2). Catalysed by glutamate---cysteine ligase: AKN87_09765.
* trans,trans-Farnesyl diphosphate <=> di-trans,poly-cis-Undecaprenyl diphosphate. trans,trans-Farnesyl diphosphate + 8 Isopentenyl diphosphate <=> di-trans,poly-cis-Undecaprenyl diphosphate + 8 Diphosphate (R06447, EC 2.5.1.31). Catalysed by undecaprenyl diphosphate synthase: AKN87_04045.
* trans,trans-Farnesyl diphosphate <=> all-trans-Octaprenyl diphosphate. trans,trans-Farnesyl diphosphate + 5 Isopentenyl diphosphate <=> all-trans-Octaprenyl diphosphate + 5 Diphosphate (R09248, EC 2.5.1.90). Catalysed by octaprenyl-diphosphate synthase: AKN87_06340.
* Acyl-carrier protein + Malonyl-CoA <=> Malonyl-[acyl-carrier protein]. Malonyl-CoA + Acyl-carrier protein <=> CoA + Malonyl-[acyl-carrier protein] (R01626, EC 2.3.1.39). Catalysed by [acyl-carrier-protein] S-malonyltransferase: AKN87_00690.
* Acetyl-CoA <=> Malonyl-CoA. ATP + Acetyl-CoA + HCO3- <=> ADP + Orthophosphate + Malonyl-CoA (R00742, EC 6.4.1.2). Catalysed by acetyl-CoA carboxylase, biotin carboxylase subunit: AKN87_05945; acetyl-CoA carboxylase carboxyl transferase subunit alpha: AKN87_03225; acetyl-CoA carboxylase carboxyl transferase subunit beta: AKN87_12020; acetyl-CoA carboxylase biotin carboxyl carrier protein: AKN87_05940.
* Acetate <=> Acetyl-CoA. ATP + Acetate + CoA <=> AMP + Diphosphate + Acetyl-CoA (R00235, EC 6.2.1.1). Catalysed by acetyl-CoA synthetase: AKN87_05535.
* Propanoyl-CoA + Acetyl-CoA <=> 2-Methylacetoacetyl-CoA. Propanoyl-CoA + Acetyl-CoA <=> CoA + 2-Methylacetoacetyl-CoA (R00927, EC 2.3.1.16). Catalysed by acetyl-CoA acyltransferase: fadA.
* Acetaldehyde <=> Acetate. Acetaldehyde + NADP+ + H2O <=> Acetate + NADPH + H+ (R00711, EC 1.2.1.-). Catalysed by aldehyde dehydrogenase: AKN87_02745.
* Malonyl-CoA <=> Dodecanoyl-[acyl-carrier protein]. Malonyl-CoA + Acetyl-CoA <=> Dodecanoyl-[acyl-carrier protein] (R11671). Catalysed by 3-oxoacyl-[acyl-carrier protein] reductase: fabG (AKN87_00695), fabG (AKN87_06255), AKN87_10680; enoyl-[acyl-carrier protein] reductase I: AKN87_05175; [acyl-carrier-protein] S-malonyltransferase: AKN87_00690.
* 4-Hydroxybenzoyl-CoA <=> 4-Hydroxybenzoate. 4-Hydroxybenzoyl-CoA + H2O <=> 4-Hydroxybenzoate + CoA (R01301, EC 3.1.2.23). Catalysed by 4-hydroxybenzoyl-CoA thioesterase: AKN87_06390.
* Oxaloacetate <=> Phosphoenolpyruvate. ATP + Oxaloacetate <=> ADP + Phosphoenolpyruvate + CO2 (R00341, EC 4.1.1.49). Catalysed by phosphoenolpyruvate carboxykinase (ATP): AKN87_10695.
* Pyruvate <=> Phosphoenolpyruvate. ATP + Pyruvate + H2O <=> AMP + Phosphoenolpyruvate + Orthophosphate (R00199, EC 2.7.9.2). Catalysed by pyruvate, water dikinase: AKN87_05310.
* Pyruvate <=> Phosphoenolpyruvate. ATP + Pyruvate <=> ADP + Phosphoenolpyruvate (R00200, EC 2.7.1.40). Catalysed by pyruvate kinase: AKN87_03840.
* Pyruvate <=> Acetyl-CoA. Pyruvate + CoA + NAD+ <=> Acetyl-CoA + CO2 + NADH + H+ (R00209, EC 1.2.1.104). Catalysed by pyruvate dehydrogenase E1 component: aceE (AKN87_06630); dihydrolipoyl dehydrogenase: AKN87_02570, AKN87_04720; pyruvate dehydrogenase E2 component (dihydrolipoyllysine-residue acetyltransferase): AKN87_06625.
* 4-Coumarate <=> 4-Hydroxystyrene. 4-Coumarate <=> 4-Hydroxystyrene + CO2 (R02952, EC 4.1.1.102). Catalysed by flavin prenyltransferase: AKN87_06530.
* Dopamine <=> 3,4-Dihydroxyphenylacetaldehyde. Dopamine + H2O + Oxygen <=> 3,4-Dihydroxyphenylacetaldehyde + Ammonia + Hydrogen peroxide (R04300, EC 1.4.3.4). Catalysed by monoamine oxidase: AKN87_03440.
* L-Tyrosine <=> 3-(4-Hydroxyphenyl)pyruvate. L-Tyrosine + 2-Oxoglutarate <=> 3-(4-Hydroxyphenyl)pyruvate + L-Glutamate (R00734, EC 2.6.1.57, 2.6.1.9). Catalysed by histidinol-phosphate aminotransferase: AKN87_03295, AKN87_03650; aromatic-amino-acid transaminase: AKN87_03970.
* Dimethylallyl diphosphate <=> tRNA containing 6-isopentenyladenosine. Dimethylallyl diphosphate + tRNA adenine <=> Diphosphate + tRNA containing 6-isopentenyladenosine (R01122, EC 2.5.1.75). Catalysed by tRNA dimethylallyltransferase: miaA (AKN87_06240).
* Dimethylallyl diphosphate <=> 1-Hydroxy-2-methyl-2-butenyl 4-diphosphate. Dimethylallyl diphosphate + 2 Oxidized ferredoxin + H2O <=> 1-Hydroxy-2-methyl-2-butenyl 4-diphosphate + 2 Reduced ferredoxin + 2 H+ (R08210, EC 1.17.7.4). Catalysed by 4-hydroxy-3-methylbut-2-en-1-yl diphosphate reductase: ispH.
* Menaquinone <=> Menaquinol. Menaquinone + H+ + NADH <=> Menaquinol + NAD+ (R02964, EC 1.6.5.2). Catalysed by NAD(P)H dehydrogenase (quinone): AKN87_04870.
* 2,3-Dihydroxybenzoate <=> Enterochelin. 6 ATP + 3 2,3-Dihydroxybenzoate + 3 L-Serine <=> Enterochelin + 6 AMP + 6 Diphosphate (R07644, EC 6.3.2.14). Catalysed by enterobactin synthetase component D / holo-[acyl-carrier protein] synthase: AKN87_02450.
* Phylloquinol <=> Phylloquinone. Phylloquinone + NADH + H+ <=> Phylloquinol + NAD+ (R03816, EC 1.6.5.2). Catalysed by NAD(P)H dehydrogenase (quinone): AKN87_04870.
* L-Valine <=> 3-Methyl-2-oxobutanoic acid. L-Valine + Pyruvate <=> 3-Methyl-2-oxobutanoic acid + L-Alanine (R01215, EC 2.6.1.66). Catalysed by alanine-synthesizing transaminase: AKN87_00650.
* 2-Oxoglutarate <=> Succinyl-CoA. 2-Oxoglutarate + CoA + NAD+ <=> Succinyl-CoA + CO2 + NADH + H+ (R08549, EC 1.2.1.105). Catalysed by 2-oxoglutarate dehydrogenase E1 component: AKN87_04730; dihydrolipoyl dehydrogenase: AKN87_02570, AKN87_04720; 2-oxoglutarate dehydrogenase E2 component (dihydrolipoamide succinyltransferase): AKN87_04725.
* L-Glutamate <=> L-Glutamyl 5-phosphate. ATP + L-Glutamate <=> ADP + L-Glutamyl 5-phosphate (R00239, EC 2.7.2.11). Catalysed by glutamate 5-kinase: AKN87_06320.
* L-Glutamate <=> N-Acetyl-L-glutamate. Acetyl-CoA + L-Glutamate <=> CoA + N-Acetyl-L-glutamate (R00259, EC 2.3.1.1). Catalysed by glutamate N-acetyltransferase / amino-acid N-acetyltransferase: argJ (AKN87_00390); amino-acid N-acetyltransferase: AKN87_09370.
* N-Acetyl-L-glutamate <=> N-Acetyl-L-glutamate 5-phosphate. ATP + N-Acetyl-L-glutamate <=> ADP + N-Acetyl-L-glutamate 5-phosphate (R02649, EC 2.7.2.8). Catalysed by acetylglutamate kinase: AKN87_07635.
* Uroporphyrinogen I <=> Coproporphyrinogen I. Uroporphyrinogen I <=> Coproporphyrinogen I + 4 CO2 (R04972, EC 4.1.1.37). Catalysed by uroporphyrinogen decarboxylase: hemE.
* Heme <=> Biliverdin-IX-delta. Heme + 3 Reduced acceptor + 3 Oxygen <=> Biliverdin-IX-delta + CO + Fe2+ + 3 Acceptor + 3 H2O (R11816, EC 1.14.99.58). Catalysed by heme oxygenase (biliverdin-IX-beta and delta-forming): AKN87_11790.
* 3-Phospho-D-glycerate <=> 3-Phospho-D-glyceroyl phosphate. ATP + 3-Phospho-D-glycerate <=> ADP + 3-Phospho-D-glyceroyl phosphate (R01512, EC 2.7.2.3). Catalysed by phosphoglycerate kinase: AKN87_08150.
* 3-Phospho-D-glycerate <=> 3-Phosphonooxypyruvate. 3-Phospho-D-glycerate + NAD+ <=> 3-Phosphonooxypyruvate + NADH + H+ (R01513, EC 1.1.1.95). Catalysed by D-3-phosphoglycerate dehydrogenase / 2-oxoglutarate reductase: AKN87_07535.
* L-Serine <=> Pyruvate. L-Serine <=> Pyruvate + Ammonia (R00220, EC 4.3.1.19). Catalysed by threonine dehydratase: AKN87_08490.
* L-Serine <=> O-Phospho-L-serine. O-Phospho-L-serine + H2O <=> L-Serine + Orthophosphate (R00582, EC 3.1.3.3). Catalysed by phosphoserine phosphatase: AKN87_06755; phosphoserine / homoserine phosphotransferase: thrH.
* O-Phospho-L-serine <=> 3-Phosphonooxypyruvate. O-Phospho-L-serine + 2-Oxoglutarate <=> 3-Phosphonooxypyruvate + L-Glutamate (R04173, EC 2.6.1.52). Catalysed by phosphoserine aminotransferase: AKN87_03660, AKN87_09270.
* L-Homocysteine <=> L-Methionine. 5-Methyltetrahydrofolate + L-Homocysteine <=> Tetrahydrofolate + L-Methionine (R00946, EC 2.1.1.13). Catalysed by 5-methyltetrahydrofolate--homocysteine methyltransferase: AKN87_02405.
* 2-(2'-Methylthio)ethylmalic acid <=> 3-(2'-Methylthio)ethylmalic acid (R08620, EC 4.2.1.170). Catalysed by 3-isopropylmalate/(R)-2-methylmalate dehydratase large subunit: AKN87_02280.
* L-Homocysteine <=> L-Methionine. 5-Methyltetrahydropteroyltri-L-glutamate + L-Homocysteine <=> Tetrahydropteroyltri-L-glutamate + L-Methionine (R04405, EC 2.1.1.14). Catalysed by 5-methyltetrahydropteroyltriglutamate--homocysteine methyltransferase: AKN87_03815.
* 2-Phospho-D-glycerate <=> Phosphoenolpyruvate. 2-Phospho-D-glycerate <=> Phosphoenolpyruvate + H2O (R00658, EC 4.2.1.11). Catalysed by enolase 1/2/3: eno (AKN87_01320).
* 2-Phospho-D-glycerate <=> 3-Phospho-D-glycerate (R01518, EC 5.4.2.12). Catalysed by 2,3-bisphosphoglycerate-independent phosphoglycerate mutase: AKN87_08040.
* Ammonia <=> L-Glutamine. L-Glutamine + H2O <=> L-Glutamate + Ammonia (R00256, EC 6.3.5.5). Catalysed by carbamoyl-phosphate synthase large subunit: carB; carbamoyl-phosphate synthase small subunit: AKN87_11555.
* L-Proline <=> (S)-1-Pyrroline-5-carboxylate. L-Proline + NAD+ <=> (S)-1-Pyrroline-5-carboxylate + NADH + H+ (R01248, EC 1.5.1.2). Catalysed by pyrroline-5-carboxylate reductase: AKN87_09485.
* L-Proline <=> (S)-1-Pyrroline-5-carboxylate. L-Proline + NADP+ <=> (S)-1-Pyrroline-5-carboxylate + NADPH + H+ (R01251, EC 1.5.1.2). Catalysed by pyrroline-5-carboxylate reductase: AKN87_09485.
* L-Proline <=> (S)-1-Pyrroline-5-carboxylate. L-Proline + Quinone <=> (S)-1-Pyrroline-5-carboxylate + Hydroquinone (R01253, EC 1.5.5.2). Catalysed by RHH-type transcriptional regulator, proline utilization regulon repressor / proline dehydrogenase / delta 1-pyrroline-5-carboxylate dehydrogenase: AKN87_11280.
* CDP-diacylglycerol <=> Phosphatidylserine. CDP-diacylglycerol + L-Serine <=> CMP + Phosphatidylserine (R01800, EC 2.7.8.8). Catalysed by CDP-diacylglycerol---serine O-phosphatidyltransferase: AKN87_11965.
* Phosphatidylserine <=> Phosphatidylethanolamine. Phosphatidylserine <=> Phosphatidylethanolamine + CO2 (R02055, EC 4.1.1.65). Catalysed by phosphatidylserine decarboxylase: AKN87_05980.
* Phosphatidate <=> CDP-diacylglycerol. CTP + Phosphatidate <=> Diphosphate + CDP-diacylglycerol (R01799, EC 2.7.7.41). Catalysed by phosphatidate cytidylyltransferase: AKN87_04040.
* Phosphatidate <=> 1-Acyl-sn-glycerol 3-phosphate. Phosphatidate + CoA <=> 1-Acyl-sn-glycerol 3-phosphate + Acyl-CoA (R02241, EC 2.3.1.51). Catalysed by 1-acyl-sn-glycerol-3-phosphate acyltransferase: AKN87_09585.
* 1,2-Diacyl-sn-glycerol <=> Phosphatidate. ATP + 1,2-Diacyl-sn-glycerol <=> ADP + Phosphatidate (R02240, EC 2.7.1.107). Catalysed by diacylglycerol kinase (ATP): AKN87_10595.
* ADP <=> ATP. ATP + NDP <=> ADP + Nucleoside triphosphate (R00331, EC 2.7.4.6). Catalysed by nucleoside-diphosphate kinase: AKN87_11740.
* L-Glutamate 5-semialdehyde <=> L-Glutamyl 5-phosphate. L-Glutamate 5-semialdehyde + Orthophosphate + NADP+ <=> L-Glutamyl 5-phosphate + NADPH + H+ (R03313, EC 1.2.1.41). Catalysed by glutamate-5-semialdehyde dehydrogenase: AKN87_01010.
* N-Acetyl-L-glutamate 5-semialdehyde <=> N-Acetyl-L-glutamate 5-phosphate. N-Acetyl-L-glutamate 5-semialdehyde + Orthophosphate + NADP+ <=> N-Acetyl-L-glutamate 5-phosphate + NADPH + H+ (R03443, EC 1.2.1.38). Catalysed by N-acetyl-gamma-glutamyl-phosphate reductase: AKN87_09850.
* L-Ornithine <=> Putrescine. L-Ornithine <=> Putrescine + CO2 (R00670, EC 4.1.1.17). Catalysed by ornithine decarboxylase: AKN87_09665.
* S-Adenosylmethioninamine + Putrescine <=> Spermidine. S-Adenosylmethioninamine + Putrescine <=> 5'-Methylthioadenosine + Spermidine (R01920, EC 2.5.1.16). Catalysed by spermidine synthase: AKN87_01190.
* sn-Glycerol 3-phosphate <=> Glycerone phosphate. sn-Glycerol 3-phosphate + NAD+ <=> Glycerone phosphate + NADH + H+ (R00842, EC 1.1.1.94). Catalysed by glycerol-3-phosphate dehydrogenase (NAD(P)+): AKN87_02870.
* sn-Glycerol 3-phosphate <=> Glycerone phosphate. sn-Glycerol 3-phosphate + NADP+ <=> Glycerone phosphate + NADPH + H+ (R00844, EC 1.1.1.94). Catalysed by glycerol-3-phosphate dehydrogenase (NAD(P)+): AKN87_02870.
* sn-Glycerol 3-phosphate <=> Glycerone phosphate. sn-Glycerol 3-phosphate + FAD <=> Glycerone phosphate + FADH2 (R00848, EC 1.1.5.3). Catalysed by glycerol-3-phosphate dehydrogenase: AKN87_05045.
* sn-Glycerol 3-phosphate <=> 1-Acyl-sn-glycerol 3-phosphate. Acyl phosphate + sn-Glycerol 3-phosphate <=> 1-Acyl-sn-glycerol 3-phosphate + Orthophosphate (R12241, EC 2.3.1.275). Catalysed by acyl phosphate:glycerol-3-phosphate acyltransferase: AKN87_10355.
* D-Ribulose 5-phosphate <=> D-Xylulose 5-phosphate (R01529, EC 5.1.3.1). Catalysed by ribulose-phosphate 3-epimerase: AKN87_06505.
* 2-Polyprenyl-6-methoxyphenol <=> 2-Polyprenyl-6-methoxy-1,4-benzoquinone. 2-Polyprenyl-6-methoxyphenol + Oxygen <=> 2-Polyprenyl-6-methoxy-1,4-benzoquinone + H2O (R08773, EC 1.14.13.-). Catalysed by 2-octaprenyl-6-methoxyphenol hydroxylase: AKN87_06720.
* 2-Polyprenyl-6-methoxy-1,4-benzoquinone <=> 2-Polyprenyl-3-methyl-6-methoxy-1,4-benzoquinone. 2-Polyprenyl-6-methoxy-1,4-benzoquinone + S-Adenosyl-L-methionine <=> 2-Polyprenyl-3-methyl-6-methoxy-1,4-benzoquinone + S-Adenosyl-L-homocysteine (R08774). Catalysed by demethylmenaquinone methyltransferase / 2-methoxy-6-polyprenyl-1,4-benzoquinol methylase: ubiE.
* 2-Polyprenyl-3-methyl-6-methoxy-1,4-benzoquinone <=> 2-Polyprenyl-3-methyl-5-hydroxy-6-methoxy-1,4-benzoquinone. 2-Polyprenyl-3-methyl-6-methoxy-1,4-benzoquinone + Reduced acceptor + Oxygen <=> 2-Polyprenyl-3-methyl-5-hydroxy-6-methoxy-1,4-benzoquinone + Acceptor + H2O (R08775, EC 1.14.13.-). Catalysed by 3-demethoxyubiquinol 3-hydroxylase: AKN87_09835.
* D-Fructose 1,6-bisphosphate <=> Glycerone phosphate + D-Glyceraldehyde 3-phosphate (R01068, EC 4.1.2.13). Catalysed by fructose-bisphosphate aldolase, class II: AKN87_08145.
* D-Glyceraldehyde 3-phosphate <=> Glycerone phosphate (R01015, EC 5.3.1.1). Catalysed by triosephosphate isomerase (TIM): AKN87_11605.
* D-Glyceraldehyde 3-phosphate <=> 3-Phospho-D-glyceroyl phosphate. D-Glyceraldehyde 3-phosphate + Orthophosphate + NAD+ <=> 3-Phospho-D-glyceroyl phosphate + NADH + H+ (R01061, EC 1.2.1.12). Catalysed by glyceraldehyde 3-phosphate dehydrogenase (phosphorylating): AKN87_00580.
* D-Glyceraldehyde 3-phosphate + D-Fructose 6-phosphate <=> D-Erythrose 4-phosphate + D-Xylulose 5-phosphate. D-Fructose 6-phosphate + D-Glyceraldehyde 3-phosphate <=> D-Erythrose 4-phosphate + D-Xylulose 5-phosphate (R01067, EC 2.2.1.1). Catalysed by transketolase: AKN87_08160.
* D-Glyceraldehyde 3-phosphate + Sedoheptulose 7-phosphate <=> D-Xylulose 5-phosphate + D-Ribose 5-phosphate. Sedoheptulose 7-phosphate + D-Glyceraldehyde 3-phosphate <=> D-Ribose 5-phosphate + D-Xylulose 5-phosphate (R01641, EC 2.2.1.1). Catalysed by transketolase: AKN87_08160.
* D-Ribose 5-phosphate <=> 5-Phospho-alpha-D-ribose 1-diphosphate. ATP + D-Ribose 5-phosphate <=> AMP + 5-Phospho-alpha-D-ribose 1-diphosphate (R01049, EC 2.7.6.1). Catalysed by ribose-phosphate pyrophosphokinase: AKN87_04185.
* D-Ribose 5-phosphate <=> D-Ribulose 5-phosphate (R01056, EC 5.3.1.6). Catalysed by ribose 5-phosphate isomerase A: AKN87_08495.
* D-Glyceraldehyde 3-phosphate + Sedoheptulose 7-phosphate <=> D-Erythrose 4-phosphate + D-Fructose 6-phosphate. Sedoheptulose 7-phosphate + D-Glyceraldehyde 3-phosphate <=> D-Erythrose 4-phosphate + D-Fructose 6-phosphate (R08575, EC 2.2.1.2). Catalysed by transaldolase: AKN87_02520.
* D-Fructose 6-phosphate <=> D-Fructose 1,6-bisphosphate. D-Fructose 1,6-bisphosphate + H2O <=> D-Fructose 6-phosphate + Orthophosphate (R00762, EC 3.1.3.11). Catalysed by fructose-1,6-bisphosphatase I: AKN87_09740.
* L-2-Aminoadipate <=> 2-Oxoadipate. L-2-Aminoadipate + 2-Oxoglutarate <=> 2-Oxoadipate + L-Glutamate (R01939, EC 2.6.1.39). Catalysed by 2-aminoadipate transaminase: AKN87_06615.
* 2-Oxoadipate <=> Glutaryl-CoA. 2-Oxoadipate + CoA + NAD+ <=> Glutaryl-CoA + CO2 + NADH + H+ (R01933, EC 1.2.1.-). Catalysed by dihydrolipoyl dehydrogenase: AKN87_02570, AKN87_04720; 2-oxoglutarate dehydrogenase E2 component (dihydrolipoamide succinyltransferase): AKN87_04725.
* Glutaryl-CoA <=> Crotonoyl-CoA. Glutaryl-CoA + Electron-transferring flavoprotein <=> Crotonoyl-CoA + Reduced electron-transferring flavoprotein + CO2 (R02488, EC 1.3.8.6). Catalysed by glutaryl-CoA dehydrogenase: AKN87_07700.
* Indole <=> L-Tryptophan. L-Serine + Indole <=> L-Tryptophan + H2O (R00674, EC 4.2.1.20). Catalysed by tryptophan synthase alpha chain: trpA; tryptophan synthase beta chain: AKN87_02665, AKN87_09090.
* S-Adenosyl-L-methionine <=> S-Adenosylmethioninamine. S-Adenosyl-L-methionine + H+ <=> S-Adenosylmethioninamine + CO2 (R00178, EC 4.1.1.50). Catalysed by S-adenosylmethionine decarboxylase: AKN87_09830.
* meso-2,6-Diaminoheptanedioate <=> L-2-Amino-6-oxoheptanedioate. meso-2,6-Diaminoheptanedioate + NADP+ + H2O <=> L-2-Amino-6-oxoheptanedioate + Ammonia + NADPH + H+ (R02755, EC 1.4.1.16). Catalysed by diaminopimelate dehydrogenase: AKN87_06490.
* Prephenate <=> 3-(4-Hydroxyphenyl)pyruvate. Prephenate + NAD+ <=> 3-(4-Hydroxyphenyl)pyruvate + CO2 + NADH + H+ (R01728, EC 1.3.1.12). Catalysed by cyclohexadieny/prephenate dehydrogenase / 3-phosphoshikimate 1-carboxyvinyltransferase: AKN87_03645.
* Isocitrate <=> Oxalosuccinate. Isocitrate + NADP+ <=> Oxalosuccinate + NADPH + H+ (R01899, EC 1.1.1.42). Catalysed by isocitrate dehydrogenase: AKN87_04940.
* Oxalosuccinate <=> 2-Oxoglutarate. Oxalosuccinate <=> 2-Oxoglutarate + CO2 (R00268, EC 1.1.1.42). Catalysed by isocitrate dehydrogenase: AKN87_04940.
* (S)-Malate <=> Oxaloacetate. (S)-Malate + Quinone <=> Oxaloacetate + Hydroquinone (R00361, EC 1.1.5.4). Catalysed by malate dehydrogenase (quinone): AKN87_06250.
* (S)-Malate <=> Fumarate. (S)-Malate <=> Fumarate + H2O (R01082, EC 4.2.1.2). Catalysed by fumarate hydratase, class I: AKN87_06840; fumarate hydratase, class II: AKN87_04355.
* D-Glucose 1-phosphate <=> alpha-D-Glucose 6-phosphate (R00959, EC 5.4.2.2). Catalysed by phosphomannomutase / phosphoglucomutase: AKN87_07630.
* alpha-D-Glucose 6-phosphate <=> beta-D-Glucose 6-phosphate (R02739, EC 5.1.3.15, 5.3.1.9). Catalysed by glucose-6-phosphate 1-epimerase: AKN87_10190; glucose-6-phosphate isomerase: AKN87_05865.
* beta-D-Glucose 6-phosphate <=> D-Glucono-1,5-lactone 6-phosphate. beta-D-Glucose 6-phosphate + NADP+ <=> D-Glucono-1,5-lactone 6-phosphate + NADPH + H+ (R02736, EC 1.1.1.363, 1.1.1.49). Catalysed by glucose-6-phosphate 1-dehydrogenase: AKN87_10700.
* D-Glucono-1,5-lactone 6-phosphate <=> 6-Phospho-D-gluconate. D-Glucono-1,5-lactone 6-phosphate + H2O <=> 6-Phospho-D-gluconate (R02035, EC 3.1.1.31). Catalysed by 6-phosphogluconolactonase: AKN87_01405.
* beta-D-Glucose 6-phosphate <=> D-Glucono-1,5-lactone 6-phosphate. beta-D-Glucose 6-phosphate + NAD+ <=> D-Glucono-1,5-lactone 6-phosphate + NADH + H+ (R10907, EC 1.1.1.363). Catalysed by glucose-6-phosphate 1-dehydrogenase: AKN87_10700.
* alpha-D-Glucose 6-phosphate <=> beta-D-Fructose 6-phosphate (R02740, EC 5.3.1.9). Catalysed by glucose-6-phosphate isomerase: AKN87_05865.
* alpha-D-Glucose 6-phosphate <=> D-Fructose 6-phosphate (R13199, EC 5.3.1.9). Catalysed by glucose-6-phosphate isomerase: AKN87_05865.
* D-Glucose 1-phosphate <=> D-Glucose 6-phosphate (R08639, EC 5.4.2.2). Catalysed by phosphomannomutase / phosphoglucomutase: AKN87_07630.
* D-Glucose <=> D-Glucono-1,5-lactone. D-Glucose + Ubiquinone <=> D-Glucono-1,5-lactone + Ubiquinol (R06620, EC 1.1.5.2). Catalysed by quinoprotein glucose dehydrogenase: AKN87_02440.
* D-Glucose 6-phosphate <=> D-Fructose 6-phosphate (R00771, EC 5.3.1.9). Catalysed by glucose-6-phosphate isomerase: AKN87_05865.
* 1D-myo-Inositol 3-phosphate <=> myo-Inositol. 1D-myo-Inositol 3-phosphate + H2O <=> myo-Inositol + Orthophosphate (R01187, EC 3.1.3.25). Catalysed by myo-inositol-1(or 4)-monophosphatase: AKN87_01140.
* L-Homoserine <=> O-Succinyl-L-homoserine. Succinyl-CoA + L-Homoserine <=> CoA + O-Succinyl-L-homoserine (R01777, EC 2.3.1.46). Catalysed by homoserine O-acetyltransferase/O-succinyltransferase: metX (AKN87_09500).
* Succinate <=> Succinyl-CoA. ATP + Succinate + CoA <=> ADP + Orthophosphate + Succinyl-CoA (R00405, EC 6.2.1.5). Catalysed by succinyl-CoA synthetase alpha subunit: AKN87_04710; succinyl-CoA synthetase beta subunit: sucC (AKN87_04715).
* Succinate <=> Fumarate. Quinone + Succinate <=> Hydroquinone + Fumarate (R02164, EC 1.3.5.1). Catalysed by succinate dehydrogenase flavoprotein subunit: sdhA (AKN87_04740); succinate dehydrogenase iron-sulfur subunit: sdhB (AKN87_04735); succinate dehydrogenase cytochrome b subunit: AKN87_04750; succinate dehydrogenase membrane anchor subunit: AKN87_04745.
* Succinate <=> Succinyl-CoA. Succinyl-CoA + Acetate <=> Acetyl-CoA + Succinate (R10343, EC 2.8.3.18). Catalysed by succinyl-CoA:acetate CoA-transferase: AKN87_07040.
* L-Threonine <=> 2-Oxobutanoate. L-Threonine <=> 2-Oxobutanoate + Ammonia (R00996, EC 4.3.1.19). Catalysed by threonine dehydratase: AKN87_08490.
* Penicillin <=> 6-Aminopenicillanate. Penicillin + H2O <=> Carboxylate + 6-Aminopenicillanate (R02170, EC 3.5.1.11). Catalysed by penicillin G amidase: AKN87_09205.
* Fe-coproporphyrin III <=> Coproporphyrin III. Fe-coproporphyrin III + 2 H+ <=> Coproporphyrin III + Fe2+ (R11329, EC 4.99.1.9). Catalysed by protoporphyrin/coproporphyrin ferrochelatase: AKN87_06105.
* Aminofructose 6-phosphate <=> Iminoerythrose 4-phosphate. Aminofructose 6-phosphate + D-Ribose 5-phosphate <=> Iminoerythrose 4-phosphate + Sedoheptulose 7-phosphate (R06590, EC 2.2.1.1). Catalysed by transketolase: AKN87_08160.
* AMP <=> ADP. ATP + AMP <=> 2 ADP (R00127, EC 2.7.4.3). Catalysed by adenylate kinase: AKN87_00750.
* IMP <=> 1-(5'-Phosphoribosyl)-5-formamido-4-imidazolecarboxamide. IMP + H2O <=> 1-(5'-Phosphoribosyl)-5-formamido-4-imidazolecarboxamide (R01127, EC 3.5.4.10). Catalysed by phosphoribosylaminoimidazolecarboxamide formyltransferase / IMP cyclohydrolase: purH (AKN87_00475).
* IMP <=> Xanthosine 5'-phosphate. IMP + NAD+ + H2O <=> Xanthosine 5'-phosphate + NADH + H+ (R01130, EC 1.1.1.205). Catalysed by IMP dehydrogenase: AKN87_05685.
* Xanthosine 5'-phosphate <=> Xanthine. Xanthosine 5'-phosphate + Diphosphate <=> Xanthine + 5-Phospho-alpha-D-ribose 1-diphosphate (R02142, EC 2.4.2.8). Catalysed by hypoxanthine phosphoribosyltransferase: AKN87_05730.
* Xanthosine 5'-phosphate <=> Xanthosine. Xanthosine 5'-phosphate + H2O <=> Xanthosine + Orthophosphate (R02719, EC 3.1.3.5). Catalysed by 5'-nucleotidase: AKN87_02820; 5'/3'-nucleotidase: AKN87_02915.
* L-Asparagine <=> L-Aspartate. L-Asparagine + H2O <=> L-Aspartate + Ammonia (R00485, EC 3.5.1.1). Catalysed by L-asparaginase: AKN87_04430, AKN87_08500.
* Sulfate <=> Adenylyl sulfate. ATP + Sulfate <=> Diphosphate + Adenylyl sulfate (R00529, EC 2.7.7.4). Catalysed by sulfate adenylyltransferase subunit 1: AKN87_09245; sulfate adenylyltransferase subunit 2: AKN87_09250.
* Ethanol <=> Acetaldehyde. Ethanol + NAD+ <=> Acetaldehyde + NADH + H+ (R00754, EC 1.1.1.1). Catalysed by S-(hydroxymethyl)glutathione dehydrogenase / alcohol dehydrogenase: AKN87_02130; alcohol dehydrogenase: AKN87_00850.
* 5-Phosphoribosylamine <=> 5-Phospho-alpha-D-ribose 1-diphosphate. 5-Phosphoribosylamine + Diphosphate + L-Glutamate <=> L-Glutamine + 5-Phospho-alpha-D-ribose 1-diphosphate + H2O (R01072, EC 2.4.2.14). Catalysed by amidophosphoribosyltransferase: AKN87_00015.
* Apo-[acyl-carrier protein] <=> Acyl-carrier protein. CoA + Apo-[acyl-carrier protein] <=> Adenosine 3',5'-bisphosphate + Acyl-carrier protein (R01625, EC 2.7.8.7). Catalysed by enterobactin synthetase component D / holo-[acyl-carrier protein] synthase: AKN87_02450.
* (S)-3-Hydroxybutanoyl-CoA <=> Acetoacetyl-CoA. (S)-3-Hydroxybutanoyl-CoA + NAD+ <=> Acetoacetyl-CoA + NADH + H+ (R01975, EC 1.1.1.35). Catalysed by 3-hydroxyacyl-CoA dehydrogenase / enoyl-CoA hydratase / 3-hydroxybutyryl-CoA epimerase / enoyl-CoA isomerase: fadB (AKN87_05095).
* N-Acetylornithine <=> N-Acetyl-L-glutamate 5-semialdehyde. N-Acetylornithine + 2-Oxoglutarate <=> N-Acetyl-L-glutamate 5-semialdehyde + L-Glutamate (R02283, EC 2.6.1.11). Catalysed by acetylornithine/N-succinyldiaminopimelate aminotransferase: AKN87_09280.
* (S)-3-Hydroxybutanoyl-CoA <=> Crotonoyl-CoA. (S)-3-Hydroxybutanoyl-CoA <=> Crotonoyl-CoA + H2O (R03026, EC 4.2.1.17). Catalysed by 3-hydroxyacyl-CoA dehydrogenase / enoyl-CoA hydratase / 3-hydroxybutyryl-CoA epimerase / enoyl-CoA isomerase: fadB.
* Links (S)-2-Methylbutanoyl-CoA and CoA. (S)-2-Methylbutanoyl-CoA + Enzyme N6-(dihydrolipoyl)lysine <=> CoA + [Dihydrolipoyllysine-residue (2-methylpropanoyl)transferase] S-(2-methylbutanoyl)dihydrolipoyllysine (R03174, EC 2.3.1.168). Catalysed by 2-oxoisovalerate dehydrogenase E2 component (dihydrolipoyl transacylase): AKN87_10640.
* 5-Phosphoribosylamine <=> 5'-Phosphoribosylglycinamide. ATP + 5-Phosphoribosylamine + Glycine <=> ADP + Orthophosphate + 5'-Phosphoribosylglycinamide (R04144, EC 6.3.4.13). Catalysed by phosphoribosylamine---glycine ligase: AKN87_00470.
* 5'-Phosphoribosylglycinamide <=> 5'-Phosphoribosyl-N-formylglycinamide. 10-Formyltetrahydrofolate + 5'-Phosphoribosylglycinamide <=> Tetrahydrofolate + 5'-Phosphoribosyl-N-formylglycinamide (R04325, EC 2.1.2.2). Catalysed by phosphoribosylglycinamide formyltransferase 1: AKN87_00885.
* 5'-Phosphoribosyl-N-formylglycinamide <=> 2-(Formamido)-N1-(5'-phosphoribosyl)acetamidine. ATP + 5'-Phosphoribosyl-N-formylglycinamide + L-Glutamine + H2O <=> ADP + Orthophosphate + 2-(Formamido)-N1-(5'-phosphoribosyl)acetamidine + L-Glutamate (R04463, EC 6.3.5.3). Catalysed by phosphoribosylformylglycinamidine synthase: AKN87_05295.
* 2-(Formamido)-N1-(5'-phosphoribosyl)acetamidine <=> Aminoimidazole ribotide. ATP + 2-(Formamido)-N1-(5'-phosphoribosyl)acetamidine <=> ADP + Orthophosphate + Aminoimidazole ribotide (R04208, EC 6.3.3.1). Catalysed by phosphoribosylformylglycinamidine cyclo-ligase: AKN87_00890.
* Aminoimidazole ribotide <=> 5-Carboxyamino-1-(5-phospho-D-ribosyl)imidazole. ATP + Aminoimidazole ribotide + HCO3- <=> ADP + Orthophosphate + 5-Carboxyamino-1-(5-phospho-D-ribosyl)imidazole (R07404, EC 6.3.4.18). Catalysed by 5-(carboxyamino)imidazole ribonucleotide synthase: AKN87_06520.
* 5-Carboxyamino-1-(5-phospho-D-ribosyl)imidazole <=> 1-(5-Phospho-D-ribosyl)-5-amino-4-imidazolecarboxylate (R07405, EC 5.4.99.18). Catalysed by 5-(carboxyamino)imidazole ribonucleotide mutase: AKN87_06525.
* 1-(5-Phospho-D-ribosyl)-5-amino-4-imidazolecarboxylate <=> 1-(5'-Phosphoribosyl)-5-amino-4-(N-succinocarboxamide)-imidazole. ATP + 1-(5-Phospho-D-ribosyl)-5-amino-4-imidazolecarboxylate + L-Aspartate <=> ADP + Orthophosphate + 1-(5'-Phosphoribosyl)-5-amino-4-(N-succinocarboxamide)-imidazole (R04591, EC 6.3.2.6). Catalysed by phosphoribosylaminoimidazole-succinocarboxamide synthase: AKN87_04445.
* 1-(5'-Phosphoribosyl)-5-amino-4-(N-succinocarboxamide)-imidazole <=> 1-(5'-Phosphoribosyl)-5-amino-4-imidazolecarboxamide. 1-(5'-Phosphoribosyl)-5-amino-4-(N-succinocarboxamide)-imidazole <=> Fumarate + 1-(5'-Phosphoribosyl)-5-amino-4-imidazolecarboxamide (R04559, EC 4.3.2.2). Catalysed by adenylosuccinate lyase: AKN87_05245.
* 1-(5'-Phosphoribosyl)-5-amino-4-imidazolecarboxamide <=> 1-(5'-Phosphoribosyl)-5-formamido-4-imidazolecarboxamide. 10-Formyltetrahydrofolate + 1-(5'-Phosphoribosyl)-5-amino-4-imidazolecarboxamide <=> Tetrahydrofolate + 1-(5'-Phosphoribosyl)-5-formamido-4-imidazolecarboxamide (R04560, EC 2.1.2.3). Catalysed by phosphoribosylaminoimidazolecarboxamide formyltransferase / IMP cyclohydrolase: purH.
* 5'-Phosphoribosylglycinamide <=> 5'-Phosphoribosyl-N-formylglycinamide. Formate + ATP + 5'-Phosphoribosylglycinamide <=> ADP + Orthophosphate + 5'-Phosphoribosyl-N-formylglycinamide (R06974, EC 6.3.1.21). Catalysed by phosphoribosylglycinamide formyltransferase 2: purT (AKN87_02060).
* (2S,3S)-3-Hydroxy-2-methylbutanoyl-CoA <=> 2-Methylacetoacetyl-CoA. (2S,3S)-3-Hydroxy-2-methylbutanoyl-CoA + NAD+ <=> 2-Methylacetoacetyl-CoA + NADH + H+ (R04203, EC 1.1.1.35). Catalysed by 3-hydroxyacyl-CoA dehydrogenase / enoyl-CoA hydratase / 3-hydroxybutyryl-CoA epimerase / enoyl-CoA isomerase: fadB.
* (2S,3S)-3-Hydroxy-2-methylbutanoyl-CoA <=> 2-Methylbut-2-enoyl-CoA. (2S,3S)-3-Hydroxy-2-methylbutanoyl-CoA <=> 2-Methylbut-2-enoyl-CoA + H2O (R04204, EC 4.2.1.17). Catalysed by 3-hydroxyacyl-CoA dehydrogenase / enoyl-CoA hydratase / 3-hydroxybutyryl-CoA epimerase / enoyl-CoA isomerase: fadB.
* 2-Octaprenyl-6-methoxy-1,4-benzoquinone <=> 2-Octaprenyl-3-methyl-6-methoxy-1,4-benzoquinone. 2-Octaprenyl-6-methoxy-1,4-benzoquinone + S-Adenosyl-L-methionine <=> 2-Octaprenyl-3-methyl-6-methoxy-1,4-benzoquinone + S-Adenosyl-L-homocysteine (R04990). Catalysed by demethylmenaquinone methyltransferase / 2-methoxy-6-polyprenyl-1,4-benzoquinol methylase: ubiE.
* Ethanol <=> Acetaldehyde. Ethanol + 2 Ferricytochrome c <=> 2 Ferrocytochrome c + Acetaldehyde + 2 H+ (R05198, EC 1.1.2.8). Catalysed by alcohol dehydrogenase (cytochrome c): AKN87_02765.
* 2-Octaprenyl-3-methyl-5-hydroxy-6-methoxy-1,4-benzoquinone <=> Ubiquinone-8. 2-Octaprenyl-3-methyl-5-hydroxy-6-methoxy-1,4-benzoquinone + S-Adenosyl-L-methionine <=> Ubiquinone-8 + S-Adenosyl-L-homocysteine (R05614, EC 2.1.1.64). Catalysed by 2-polyprenyl-6-hydroxyphenyl methylase / 3-demethylubiquinone-9 3-methyltransferase: AKN87_02255.
* UDP-glucose <=> D-Glucose 1-phosphate. UTP + D-Glucose 1-phosphate <=> Diphosphate + UDP-glucose (R00289, EC 2.7.7.9). Catalysed by UTP--glucose-1-phosphate uridylyltransferase: AKN87_03905.
* (S)-3-Methyl-2-oxopentanoic acid + Enzyme N6-(lipoyl)lysine <=> [Dihydrolipoyllysine-residue (2-methylpropanoyl)transferase] S-(2-methylbutanoyl)dihydrolipoyllysine + CO2 (R04225, EC 1.2.4.4). Catalysed by 2-oxoisovalerate dehydrogenase E1 component subunit alpha: AKN87_10650; 2-oxoisovalerate dehydrogenase E1 component subunit beta: AKN87_10645.
* Enzyme N6-(dihydrolipoyl)lysine + NAD+ <=> Enzyme N6-(lipoyl)lysine + NADH + H+ (R07618, EC 1.8.1.4). Catalysed by dihydrolipoyl dehydrogenase: AKN87_02570, AKN87_04720.

Other genes on the map:
* AKN87_01180: sulfurtransferase [K02439; EC 2.8.1.1]
* AKN87_00685: phosphate acyltransferase [K03621; EC 2.3.1.274]
* AKN87_08445: lipid carrier protein [K24843]

Modules complete in this genome:
* Shikimate pathway, phosphoenolpyruvate + erythrose-4P => chorismate (M00022)
* Tryptophan biosynthesis, chorismate => tryptophan (M00023)
* Phenylalanine biosynthesis, chorismate => phenylpyruvate => phenylalanine (M00024)
* Riboflavin biosynthesis, plants and bacteria, GTP => riboflavin/FMN/FAD (M00125)
* Histidine biosynthesis, PRPP => histidine (M00026)
* Tyrosine biosynthesis, chorismate => arogenate => tyrosine (M00040)
* Ubiquinone biosynthesis, prokaryotes, chorismate (+ polyprenyl-PP) => ubiquinol (M00117)
* Threonine biosynthesis, aspartate => homoserine => threonine (M00018)
* Heme biosynthesis, plants and bacteria, glutamate => heme (M00121)
* Leucine biosynthesis, 2-oxoisovalerate => 2-oxoisocaproate (M00432)
* Siroheme biosynthesis, glutamyl-tRNA => siroheme (M00846)
* Ubiquinone biosynthesis, O2-independent, prokaryotes, chorismate (+ polyprenyl-PP) => ubiquinol (M00989)

Related pathways:
* Glycolysis / Gluconeogenesis; Citrate cycle (TCA cycle); Pentose phosphate pathway; Ascorbate and aldarate metabolism; Ubiquinone and other terpenoid-quinone biosynthesis; Arginine biosynthesis; Purine metabolism; Alanine, aspartate and glutamate metabolism; Glycine, serine and threonine metabolism; Monobactam biosynthesis; Cysteine and methionine metabolism; Valine, leucine and isoleucine degradation; Valine, leucine and isoleucine biosynthesis; Lysine biosynthesis; Carbapenem biosynthesis; Histidine metabolism; Tryptophan metabolism; Phenylalanine, tyrosine and tryptophan biosynthesis; Novobiocin biosynthesis; Cyanoamino acid metabolism; Starch and sucrose metabolism; Streptomycin biosynthesis; Glycerophospholipid metabolism; alpha-Linolenic acid metabolism; Glyoxylate and dicarboxylate metabolism; Butanoate metabolism; Riboflavin metabolism; Pantothenate and CoA biosynthesis; Porphyrin metabolism; Terpenoid backbone biosynthesis; Biosynthesis of various plant secondary metabolites
